PENTOSE PHOSPHATE PATHWAY in an organism or community that the file does not name
Subsystem of reduced_model_S14 (LewisLabUCSD/iCHO3K), a genome-scale metabolic model of an organism or community that the file does not name. It holds 33 reactions and 30 genes.

- NADP+ + d-gluconate <=> H+ + NADPH + 5-dehydro-d-gluconate in the cytosol. 5-dehydro-D-gluconate reductase (EC 1.1.1, 1.1.1.69), no gene assigned.
- NAD+ + d-gluconate <=> H+ + NADH + 5-dehydro-d-gluconate in the cytosol. GapFill-R01738, encoded by Akr1b1 or Akr1b8.
- H+ + NADPH + l-arabinose => NADP+ + l arabinitol c5h12o5 in the cytosol. arabinose reductase (EC 1.1.1.2, 1.1.1.21), encoded by Akr1b8 or Akr1b1 or LOC100757262 or LOC100758120.
- NAD+ + l arabinitol c5h12o5 <=> H+ + NADH + l-xylulose in the cytosol. L-arabinitol 4-dehydrogenase (EC 1.1.1.12), no gene assigned.
- H+ + NADPH + l-xylulose <=> NADP+ + xylitol c5h12o5 in the cytosol. xylulose reductase (EC 1.1.1.10), encoded by Dcxr.
- H+ + NADPH + aldehydo-d-xylose <=> NADP+ + xylitol c5h12o5 in the cytosol. Xylitol:NADP+ Oxidoreductase, encoded by Akr1b1 or Akr1b8 or LOC100757262 or LOC100758120.
- NAD+ + xylitol c5h12o5 <=> H+ + NADH + d-xylulose in the cytosol. xylitol dehydrogenase (D-xyulose-forming), no gene assigned.
- atp c10h12n5o13p3 [cytosol] + d-gluconate [cytosol] <=> H+ [cytosol] + adp c10h12n5o10p2 [cytosol] + 6-phospho-d-gluconate [endoplasmic reticulum]. Gluconokinase, encoded by Idnk or LOC103158792.
- 6-phospho-d-gluconate + NADP+ => co2 + NADPH + d-ribulose 5-phosphate(2-) in the endoplasmic reticulum. phosphogluconate dehydrogenase, endoplasmic reticulum (EC 1.1.1.351, 1.1.1.44), encoded by Pgd.
- alpha-d-ribose 5-phosphate <=> d-ribulose 5-phosphate(2-) in the endoplasmic reticulum. D-Ribose-5-phosphate ketol-isomerase Pentose phosphate pathway EC:5.3.1.6, encoded by LOC100763768 or Rpia or LOC100774704.
- atp c10h12n5o13p3 + deoxyribose c5h10o4 => H+ + adp c10h12n5o10p2 + 2-deoxy-d-ribose 5-phosphate in the cytosol. Deoxyribokinase (EC 2.7.1.15), encoded by Rbks.
- 2-deoxy-d-ribose 1-phosphate <=> 2-deoxy-d-ribose 5-phosphate in the cytosol. 2-Deoxy-D-ribose 1-phosphate 1,5-phosphomutase Pentose phosphate pathway EC:5.4.2.7, encoded by Pgm2.
- d-glucose 6-phosphate + NAD+ <=> H+ + 6-phospho-d-glucono-1,5-lactone + NADH in the endoplasmic reticulum. glucose-6-phosphate dehydrogenase, endoplasmic reticulum, encoded by H6pd or G6pd.
- d-glucose 6-phosphate + NADP+ <=> H+ + 6-phospho-d-glucono-1,5-lactone + NADPH in the endoplasmic reticulum. glucose 6-phosphate dehydrogenase, endoplasmic reticulum, encoded by H6pd or G6pd.
- h2o + 6-phospho-d-glucono-1,5-lactone => H+ + 6-phospho-d-gluconate in the endoplasmic reticulum. 6-phosphogluconolactonase, endoplasmic reticulum (EC 3.1.1.31), encoded by H6pd.
- 3 NADP+ + 3 d-glucose 6-phosphate => 3 H+ + 3 NADPH + 3 6-phospho-d-glucono-1,5-lactone in the cytosol. Glucose 6-Phosphate Dehydrogenase (EC 1.1.1.363, 1.1.1.49), encoded by G6pd.
- h2o + 6-phospho-d-glucono-1,5-lactone => H+ + 6-phospho-d-gluconate in the cytosol. 6-phosphogluconolactonase (EC 3.1.1.31), encoded by Pgls.
- NAD+ + 6-phospho-d-gluconate <=> NADH + co2 + d-ribulose 5-phosphate(2-) in the cytosol. GAUGE-R10221, encoded by Pgd.
- d-ribulose 5-phosphate(2-) <=> d-xylulose 5-phosphate(2-) in the cytosol. ribulose 5-phosphate 3-epimerase (EC 5.1.3.1), encoded by Rpe.
- alpha-d-ribose 5-phosphate + d-xylulose 5-phosphate(2-) <=> glyceraldehyde 3-phosphate + sedoheptulose 7-phosphate in the cytosol. transketolase (EC 2.2.1.1), encoded by Tktl1 or Tkt or Tktl2.
- glyceraldehyde 3-phosphate + sedoheptulose 7-phosphate <=> d-fructose 6-phosphate + d-erythrose 4-phosphate in the cytosol. transaldolase (EC 2.2.1.2), encoded by Taldo1 or LOC100773203.
- d-xylulose 5-phosphate(2-) + d-erythrose 4-phosphate <=> d-fructose 6-phosphate + glyceraldehyde 3-phosphate in the cytosol. transketolase (EC 2.2.1.1), encoded by Tktl1 or Tkt or Tktl2.
- alpha-d-ribose 5-phosphate <=> d-ribulose 5-phosphate(2-) in the cytosol. ribose-5-phosphate isomerase (EC 5.3.1.6), encoded by LOC100763768 or Rpia or LOC100774704.
- NADP+ + 6-phospho-d-gluconate => co2 + NADPH + d-ribulose 5-phosphate(2-) in the cytosol. phosphogluconate dehydrogenase (EC 1.1.1.351, 1.1.1.44), encoded by Pgd.
- NAD+ + l-gulonate <=> H+ + NADH + 3-dehydro-l-gulonate in the cytosol. L-gulonate 3-dehydrogenase (EC 1.1.1.45), encoded by Cryl1.
- H+ + 3-dehydro-l-gulonate => co2 + l-xylulose in the cytosol. dehydro-L-gulonate decarboxylase (EC 4.1.1.34), no gene assigned.
- alpha-d-ribose 1-phosphate <=> alpha-d-ribose 5-phosphate in the cytosol. phosphopentomutase (EC 5.4.2, 5.4.2.2, 5.4.2.7), encoded by Pgm1 or Pgm2.
- atp c10h12n5o13p3 + alpha-d-ribose 5-phosphate <=> amp c10h12n5o7p + H+ + 5-phospho-alpha-d-ribose 1-diphosphate in the cytosol. phosphoribosylpyrophosphate synthetase (EC 2.7.6.1), encoded by Prps2 or LOC100759137 or Prps1 or LOC100762070.
- H+ + NADH + d-ribose <=> NAD+ + ribitol in the cytosol. Ribitol:NAD+ 2-oxidoreductase Pentose and glucuronate interconversions EC:1.1.1.56 (EC 1.1.1.21), no gene assigned.
- NAD+ + ribitol <=> H+ + NADH + d-ribulose in the cytosol. GapFill-R01895, encoded by Sord.
- atp c10h12n5o13p3 + d-ribulose => H+ + adp c10h12n5o10p2 + d-ribulose 5-phosphate(2-) in the cytosol. D-ribulokinase, encoded by Fggy.
- atp c10h12n5o13p3 + d-ribose => H+ + adp c10h12n5o10p2 + alpha-d-ribose 5-phosphate in the cytosol. ribokinase (EC 2.7.1.15), encoded by Rbks.
- atp c10h12n5o13p3 + d-gluconate => H+ + adp c10h12n5o10p2 + 6-phospho-d-gluconate in the cytosol. Gluconokinase, encoded by Idnk or LOC103158792.

Genes: Akr1b8, Akr1b1, LOC100757262, LOC100758120, Idnk, LOC103158792, Rbks, H6pd, G6pd, Sord, Pgd, Cryl1, Pgls, Pgm1, Pgm2, Prps2, LOC100759137, Prps1, LOC100762070, LOC100763768, Rpia, LOC100774704, Fggy, Rpe, Taldo1, LOC100773203, Tktl1, Tkt, Tktl2, Dcxr